Pentose phosphate pathway in Helicobacter pylori CPY1662
Subsystem of AGORA2 Helicobacter pylori CPY1662, a genome-scale metabolic model of Helicobacter pylori CPY1662, version 2.01. It holds 20 reactions and 16 genes.
Reactions are grouped by the subsystem they have in other AGORA2 strains.

1. arabinose isomerase (ARABI), EC 5.3.1.3
   D-Arabinose ⇌ D-ribulose  (cytoplasm)

2. D-ribulokinase (reversible) (RBK_Dr), EC 2.7.1.16, 2.7.1.47
   ATP + D-ribulose ⇌ ADP + H+ + D-ribulose 5-phosphate(2-)  (cytoplasm)
   Genes: HPCPY1662_RS05875
   KEGG R01526; MetaNetX MNXR103432

3. Ribulose 5-Phosphate 3-Epimerase (RPE), EC 5.1.3.1
   D-ribulose 5-phosphate(2-) ⇌ D-xylulose 5-phosphate(2-)  (cytoplasm)
   Genes: HPCPY1662_RS09560 or WP_001920260.1
   KEGG R01529; MetaNetX MNXR104083

4. D-xylulose-5-phosphate:thiamin diphosphate glycolaldehydetransferase (TDPGAT)
   H+ + Thiamine diphosphate + D-xylulose 5-phosphate(2-) ⇌ alpha,beta-Dihydroxyethyl-ThDP + Glyceraldehyde 3-phosphate  (cytoplasm)
   Genes: WP_001919384.1

5. Transaldolase (TALA), EC 2.2.1.2
   Glyceraldehyde 3-phosphate + Sedoheptulose 7-phosphate ⇌ D-Erythrose 4-phosphate + D-Fructose 6-phosphate  (cytoplasm)
   Genes: 992015.3.1480_41.peg
   KEGG R01827; MetaNetX MNXR104715

6. Sedoheptulose 1,7-bisphosphate D-glyceraldehyde-3-phosphate-lyase (FBA3), EC 4.1.2.13
   Sedoheptulose 1,7-bisphosphate ⇌ Dihydroxyacetone phosphate + D-Erythrose 4-phosphate  (cytoplasm)
   Genes: HPCPY1662_RS05530
   MetaNetX MNXR2186

7. Transketolase (TKT2), EC 2.2.1.1
   D-Erythrose 4-phosphate + D-xylulose 5-phosphate(2-) ⇌ D-Fructose 6-phosphate + Glyceraldehyde 3-phosphate  (cytoplasm)
   Genes: 992015.3.476_42.peg
   KEGG R01830; MetaNetX MNXR104869

8. Transketolase (TKT1), EC 2.2.1.1
   alpha-D-Ribose 5-phosphate + D-xylulose 5-phosphate(2-) ⇌ Glyceraldehyde 3-phosphate + Sedoheptulose 7-phosphate  (cytoplasm)
   Genes: 992015.3.476_42.peg
   MetaNetX MNXR104868

9. Ribose-5-Phosphate Isomerase (RPI), EC 5.3.1.6
   alpha-D-Ribose 5-phosphate ⇌ D-ribulose 5-phosphate(2-)  (cytoplasm)
   Genes: 992015.3.917_40.peg
   MetaNetX MNXR104084

10. beta-D-Glucose-6-phosphateNADP+ 1-oxoreductase (G6PBDH), EC 1.1.1.49
   beta-D-glucose 6-phosphate + NADP+ ⇌ 6-phospho-D-glucono-1,5-lactone + H+ + NADPH  (cytoplasm)
   Genes: 992015.3.1155_46.peg
   MetaNetX MNXR2456

11. Glucose 6-Phosphate Dehydrogenase (G6PDH2r), EC 1.1.1.363, 1.1.1.49
   D-Glucose 6-phosphate + NADP+ ⇌ 6-phospho-D-glucono-1,5-lactone + H+ + NADPH  (cytoplasm)
   Genes: 992015.3.1155_46.peg
   Rhea 15844; KEGG R00835; MetaNetX MNXR99907

12. 6-Phosphogluconolactonase (PGL), EC 3.1.1.31
   6-phospho-D-glucono-1,5-lactone + H2O → 6-Phospho-D-gluconate + H+  (cytoplasm)
   Genes: 992015.3.1156_31.peg
   Rhea 12559; KEGG R02035; MetaNetX MNXR102539

13. 6-phosphogluconate dehydratase (EDD), EC 4.2.1.12
   6-Phospho-D-gluconate → 2-Dehydro-3-deoxy-D-gluconate 6-phosphate + H2O  (cytoplasm)
   Genes: 992015.3.1154_2.peg
   MetaNetX MNXR1874

14. 2-dehydro-3-deoxy-phosphogluconate aldolase (EDA), EC 4.1.2.14
   2-Dehydro-3-deoxy-D-gluconate 6-phosphate → Glyceraldehyde 3-phosphate + Pyruvate  (cytoplasm)

15. Glucose dehydrogenase (ubiquinone-8 as acceptor), periplasmatic (GLCDepp)
   D-glucose [periplasm] + H2O [periplasm] + Ubiquinone-8 [cytoplasm] → D-gluconate [periplasm] + H+ [periplasm] + Ubiquinol-8 [cytoplasm]

16. gluconokinase (GNK), EC 2.7.1.12
   ATP + D-gluconate → 6-Phospho-D-gluconate + ADP + H+  (cytoplasm)
   Rhea 19436; KEGG R01737; MetaNetX MNXR100390

17. ATP:Sedoheptulose 1-Phosphotransferase (HMR_9800), EC 2.7.1.3
   Sedoheptulose + ATP ⇌ Sedoheptulose 1-phosphate + ADP + H+  (cytoplasm)
   Genes: WP_001919276.1 or WP_033638167.1
   KEGG R03819

18. Phosphopentomutase (PPM), EC 5.4.2.-, 5.4.2.2, 5.4.2.7
   alpha-D-Ribose 1-phosphate ⇌ alpha-D-Ribose 5-phosphate  (cytoplasm)
   Genes: WP_001920021.1 or HPCPY1662_RS08115
   MetaNetX MNXR103115

19. Phosphoribosylpyrophosphate Synthetase (PRPPS), EC 2.7.6.1
   ATP + alpha-D-Ribose 5-phosphate ⇌ AMP + H+ + 5-Phospho-alpha-D-ribose 1-diphosphate  (cytoplasm)
   Genes: HPCPY1662_RS03390
   MetaNetX MNXR103215

20. 2-Deoxy-D-Ribose 1-Phosphate 1, 5-Phosphomutase Ec:5.4.2.7 (r0570)
   2-Deoxy-D-ribose 1-phosphate ⇌ 2-deoxy-D-ribose 5-phosphate(2-)  (cytoplasm)
   Genes: WP_001920021.1 or HPCPY1662_RS08115
   MetaNetX MNXR4396

Genes: 992015.3.1154_2.peg, HPCPY1662_RS05530, 992015.3.1155_46.peg, WP_001919276.1, WP_033638167.1, 992015.3.1156_31.peg, WP_001920021.1, HPCPY1662_RS08115, HPCPY1662_RS03390, HPCPY1662_RS05875, HPCPY1662_RS09560, WP_001920260.1, 992015.3.917_40.peg, 992015.3.1480_41.peg, WP_001919384.1, 992015.3.476_42.peg